Taurine and hypotaurine metabolism in Bacillus cereus (strain 03BB102)
Subsystem of Path2Models BMID000000140681, a genome-scale metabolic model of Bacillus cereus (strain 03BB102). It holds 5 reactions and 13 genes.
The model assigns no subsystems; reactions are grouped by the KEGG pathway of their KEGG reaction, so a group may be only a fragment of its pathway. Arrows are two-way because the pipeline did not curate directions.

1. L-Alanine:NAD+ oxidoreductase (deaminating), EC 1.4.1.1
   H2O + L-alanine zwitterion + NAD(+) <=> H(+) + NADH(2-) + NH4(+) + pyruvate  (intracellular)
   Genes: BCA_0625 or BCA_4739 or MetaCyc_GH22_600_MONOMER or MetaCyc_GH22_4671_MONOMER

2. L-glutamate:NAD+ oxidoreductase (deaminating), EC 1.4.1.2, 1.4.1.3, 1.4.1.4
   H2O + NAD(+) + L-glutamate <=> H(+) + NADH(2-) + NH4(+) + 2-oxoglutarate  (intracellular)
   Genes: BCA_1550 or BCA_0549 or BCA_1604 or MetaCyc_GH22_1512_MONOMER

3. acetyl-CoA:phosphate acetyltransferase, EC 2.3.1.8
   CoA + acetyl phosphate(2-) <=> acetyl-CoA(4-) + phosphate  (intracellular)
   Genes: BCA_5538 or MetaCyc_GH22_5464_MONOMER

4. (5-L-glutamyl)-peptide:taurine 5-glutamyltransferase, EC 2.3.2.2
   taurine + (5-L-Glutamyl)-peptide <=> a peptide + 5-Glutamyl-taurine  (intracellular)
   Genes: BCA_A0095

5. ATP:acetate phosphotransferase, EC 2.7.2.1, 2.7.2.15
   acetyl phosphate(2-) + ADP <=> acetate + ATP  (intracellular)
   Genes: BCA_4752 or MetaCyc_GH22_4684_MONOMER

Genes: BCA_0625, BCA_4739, MetaCyc_GH22_600_MONOMER, MetaCyc_GH22_4671_MONOMER, BCA_1550, BCA_0549, BCA_1604, MetaCyc_GH22_1512_MONOMER, BCA_5538, MetaCyc_GH22_5464_MONOMER, BCA_A0095, BCA_4752, MetaCyc_GH22_4684_MONOMER